Purine and Pyrimidine Biosynthesis in Homo sapiens
Subsystem of HCC_2998_Zielinski_2017_core (PhysiCelldFBA/dfba_sbml_models), a genome-scale metabolic model of Homo sapiens. It holds 14 reactions and 12 genes.
The model file names no subsystems; reactions are grouped by the subsystem or pathway that their identifiers have in BiGG, VMH, KEGG or MetaCyc, so a group may be only a fragment of its pathway.

reaction | equation | compartment | EC | gene rule | PMID
ADSS: adenylosuccinate synthase | L-Aspartate + GTP + IMP → N6-(1,2-Dicarboxyethyl)-AMP + GDP + 2 H+ + Phosphate | cytosol | 6.3.4.4 | ADSS2 or ADSS1 or ADSS1 | -
AICART: phosphoribosylaminoimidazolecarboxamide formyltransferase | 10-Formyltetrahydrofolate + 5-Amino-1-(5-Phospho-D-ribosyl)imidazole-4-carboxamide ⇌ 5-Formamido-1-(5-phospho-D-ribosyl)imidazole-4-carboxamide + 5,6,7,8-Tetrahydrofolate | cytosol | 2.1.2.3 | ATIC | -
IMPC: IMP cyclohydrolase | H2O + IMP ⇌ 5-Formamido-1-(5-phospho-D-ribosyl)imidazole-4-carboxamide | cytosol | 2.1.2.3, 3.5.4.10 | ATIC | -
GARFT: phosphoribosylglycinamide formyltransferase | 10-Formyltetrahydrofolate + N1-(5-Phospho-D-ribosyl)glycinamide ⇌ N2-Formyl-N1-(5-phospho-D-ribosyl)glycinamide + H+ + 5,6,7,8-Tetrahydrofolate | cytosol | 2.1.2.2 | GART or GART | -
PRFGS: phosphoribosylformylglycinamidine synthase | ATP + N2-Formyl-N1-(5-phospho-D-ribosyl)glycinamide + L-Glutamine + H2O → ADP + 2-(Formamido)-N1-(5-phospho-D-ribosyl)acetamidine + L-Glutamate + H+ + Phosphate | cytosol | 6.3.5.3 | PFAS | -
PRAIS: phosphoribosylaminoimidazole synthase | ATP + 2-(Formamido)-N1-(5-phospho-D-ribosyl)acetamidine → ADP + 5-amino-1-(5-phospho-D-ribosyl)imidazole + 2 H+ + Phosphate | cytosol | 6.3.3.1 | GART or GART | -
CTPS2: CTP synthase (glutamine) | ATP + L-Glutamine + H2O + UTP → ADP + CTP + L-Glutamate + 2 H+ + Phosphate | cytosol | 6.3.4.2 | CTPS2 or CTPS2 | -
DHORTS: dihydroorotase | (S)-Dihydroorotate + H2O ⇌ N-Carbamoyl-L-aspartate + H+ | cytosol | 3.5.2.3 | CAD | -
IMPD: IMP dehydrogenase | H2O + IMP + Nicotinamide adenine dinucleotide → H+ + Nicotinamide adenine dinucleotide - reduced + Xanthosine 5'-phosphate | cytosol | 1.1.1.205 | IMPDH1 or IMPDH1 or IMPDH2 | -
GMPS2: GMP synthase | ATP + L-Glutamine + H2O + Xanthosine 5'-phosphate → AMP + L-Glutamate + GMP + 2 H+ + Diphosphate | cytosol | 6.3.5.2 | GMPS | -
OMPDC: orotidine-5'-phosphate decarboxylase | H+ + Orotidine 5'-phosphate → CO2 + UMP | cytosol | 4.1.1.23 | UMPS | -
ORPT: orotate phosphoribosyltransferase | Orotidine 5'-phosphate + Diphosphate ⇌ Orotate + 5-Phospho-alpha-D-ribose 1-diphosphate | cytosol | 2.4.2.10 | UMPS | -
GLUPRT: glutamine phosphoribosyldiphosphate amidotransferase | L-Glutamine + H2O + 5-Phospho-alpha-D-ribose 1-diphosphate → L-Glutamate + Diphosphate + 5-Phospho-beta-D-ribosylamine | cytosol | 2.4.2.14 | PPAT | -
PRAGSr: phosphoribosylglycinamide synthase | ATP + Glycine + 5-Phospho-beta-D-ribosylamine ⇌ ADP + N1-(5-Phospho-D-ribosyl)glycinamide + H+ + Phosphate | cytosol | 6.3.4.13 | GART or GART | -